A KEGG organism pathway
Organism: Azoarcus olearius DQS-4 (Prokaryotes > Bacteria > Betaproteobacteria > Azoarcus)
Projected from a reference pathway through KEGG orthologs, so not all of it need apply to this organism.

Genes:
  dqs_1823: transcription-repair coupling factor [K03723; EC 5.6.2.4]
  dqs_3526: excinuclease ABC subunit A [K03701]
  dqs_0098: putative excinuclease ABC subunit [K03701]
  dqs_1736: excinuclease ABC subunit B [K03702]
  dqs_1773: excinuclease ABC subunit C [K03703]
  dqs_3350: DNA helicase II [K03657; EC 5.6.2.4]
  dqs_0357: ATP-dependent DNA helicase [K03657; EC 5.6.2.4]
  dqs_3743: DNA polymerase I [K02335; EC 2.7.7.7]
  dqs_2156: DNA ligase [K01972; EC 6.5.1.2]

This pathway is Nucleotide excision repair - Azoarcus olearius DQS-4.
KEGG pathway aoa03420
Class: Genetic Information Processing > Replication and repair
